AGORA2 Escherichia coli KTE193: Vitamin B6 metabolism
Organism: Escherichia coli KTE193
14 reactions and 19 genes.

- D-Erythrose 4-phosphate + H2O + NAD+ ⇌ 4-Phospho-D-erythronate + 2 H+ + NADH in the cytosol. Erythrose 4-phosphate dehydrogenase (EC 1.2.1.72), encoded by 1181739.3.5121.peg.
- 4-Phospho-D-erythronate + NAD+ ⇌ H+ + NADH + 2-Oxo-3-hydroxy-4-phosphobutanoate in the cytosol. Erythronate 4-phosphate (4per) dehydrogenase (EC 1.1.1.290), encoded by 1181739.3.1476_3.peg or 1181739.3.212_4.peg or 1181739.3.680_4.peg.
- L-glutamate + 2-Oxo-3-hydroxy-4-phosphobutanoate ⇌ 2-Oxoglutarate + O-Phospho-4-hydroxy-L-threonine in the cytosol. O-Phospho-4-hydroxy-L-threonine:2-oxoglutarate aminotransferase (EC 2.6.1.52), encoded by 1181739.3.4838.peg.
- H2O + O-Phospho-4-hydroxy-L-threonine → 4-Hydroxy-L-threonine + phosphate in the cytosol. 4-Hydroxy-L-threonine synthase (EC 4.2.3.1), encoded by WP_000781063.1 or A13W_RS06930.
- NAD+ + O-Phospho-4-hydroxy-L-threonine ⇌ 2-Amino-3-oxo-4-phosphonooxybutyrate + H+ + NADH in the cytosol. NAD-dependent threonine 4-phosphate dehydrogenase (EC 1.1.1.262), encoded by 1181739.3.3935_6.peg.
- 2-Amino-3-oxo-4-phosphonooxybutyrate + H+ → 3-Amino-2-oxopropyl phosphate + CO2 in the cytosol. 4-hydroxythreonine-4-phosphate dehydrogenase (EC 1.1.1.262), encoded by A13W_RS06695.
- 3-Amino-2-oxopropyl phosphate + 1-deoxy-D-xylulose 5-phosphate → 2 H2O + H+ + Pyridoxine 5-phosphate + phosphate in the cytosol. pyridoxine 5-phosphate synthase (EC 2.6.99.2), encoded by 1181739.3.1715.peg.
- O2 + Pyridoxine 5-phosphate → Hydrogen peroxide + Pyridoxal 5-phosphate in the cytosol. Pyridoxine 5-Phosphate Oxidase (EC 1.4.3.5), encoded by 1181739.3.612.peg.
- NAD+ + Pyridoxine 5-phosphate → H+ + NADH + Pyridoxal 5-phosphate in the cytosol. pyridoxine 5-phosphate oxidase (anaerboic (EC 1.4.3.5), no gene assigned.
- NAD+ + O-Phospho-4-hydroxy-L-threonine ⇌ 3-Amino-2-oxopropyl phosphate + CO2 + NADH in the cytosol. 4-(phosphonooxy)threonine:NAD oxidoreductase, encoded by A13W_RS06695.
- ATP + Pyridoxamine → ADP + H+ + Pyridoxamine 5-phosphate in the cytosol. Pyridoxamine Kinase (EC 2.7.1.35), encoded by (WP_000789751.1 or A13W_RS17700 or A13W_RS22110) or (A13W_RS06935 or WP_001624532.1).
- H2O + O2 + Pyridoxamine 5-phosphate → Hydrogen peroxide + Ammonium + Pyridoxal 5-phosphate in the cytosol. Pyridoxamine 5-Phosphate Oxidase (EC 1.4.3.5), encoded by A13W_RS22100.
- ATP + Pyridoxal → ADP + H+ + Pyridoxal 5-phosphate in the cytosol. Pyridoxal Kinase (EC 2.7.1.35), encoded by 1181739.3.1562_11.peg or 1181739.3.610_11.peg.
- ATP + Pyridoxine → ADP + H+ + Pyridoxine 5-phosphate in the cytosol. Pyridoxine Kinase (EC 2.7.1.35), encoded by (WP_000789751.1 or A13W_RS17700 or A13W_RS22110) or (A13W_RS06935 or WP_001624532.1).

Genes: WP_000781063.1, A13W_RS06930, A13W_RS06695, 1181739.3.5121.peg, 1181739.3.4838.peg, 1181739.3.612.peg, 1181739.3.1715.peg, 1181739.3.1476_3.peg, 1181739.3.212_4.peg, 1181739.3.680_4.peg, 1181739.3.3935_6.peg, A13W_RS22100, WP_000789751.1, A13W_RS17700, A13W_RS22110, A13W_RS06935, WP_001624532.1, 1181739.3.1562_11.peg, 1181739.3.610_11.peg